Pyruvate metabolism in Escherichia coli (genome 562.51573)
Subsystem of BiGGr 562_51573, a genome-scale metabolic model of Escherichia coli (genome 562.51573). It holds 9 reactions and 27 genes.
The model file names no subsystems; reactions are grouped by the subsystem or pathway that their identifiers have in BiGG, VMH, KEGG or MetaCyc, so a group may be only a fragment of its pathway.

reaction | equation | compartment | EC | gene rule | PMID
acetate kinase | acetate + ATP(4-) <-> acetyl phosphate(2-) + ADP(3-) | cytosol | 2.7.2.1, 2.7.2.15 | JMAGHBGH_02390 or JMAGHBGH_02064 or JMAGHBGH_01365 | -
phosphotransacetylase | acetyl-CoA(4-) + hydrogenphosphate <-> acetyl phosphate(2-) + coenzyme A(4-) | cytosol | 2.3.1.8 | JMAGHBGH_02391 or JMAGHBGH_03042 | -
acetaldehyde dehydrogenase (acetylating) | acetaldehyde + coenzyme A(4-) + NAD(1-) <-> acetyl-CoA(4-) + hydron + NADH(2-) | cytosol | 1.2.1.10 | mhpF or JMAGHBGH_04336 | -
alcohol dehydrogenase (ethanol) | ethanol + NAD(1-) <-> acetaldehyde + hydron + NADH(2-) | cytosol | 1.1.1.1, 1.1.1.71 | JMAGHBGH_04336 or JMAGHBGH_03192 | -
oxaloacetate decarboxylase | hydron + oxaloacetate(2-) -> carbon dioxide + pyruvate | cytosol | 1.1.1.38, 1.1.1.40, 4.1.1.3 | JMAGHBGH_02065 | -
pyruvate formate lyase | coenzyme A(4-) + pyruvate -> acetyl-CoA(4-) + formate | cytosol | 2.3.1.54 | (JMAGHBGH_03898 and JMAGHBGH_03897) or (JMAGHBGH_03898 and JMAGHBGH_01366) or (JMAGHBGH_00205 and JMAGHBGH_00206) or (JMAGHBGH_03898 and JMAGHBGH_03897 and JMAGHBGH_03152) | -
Formate-hydrogen lyase | formate + hydron -> carbon dioxide + dihydrogen | cytosol | - | (JMAGHBGH_03581 and JMAGHBGH_02657 and JMAGHBGH_02655 and hyfE and JMAGHBGH_02653 and JMAGHBGH_02654 and JMAGHBGH_02653 and JMAGHBGH_02658 and JMAGHBGH_02656 and JMAGHBGH_02371 and JMAGHBGH_02652) or (JMAGHBGH_03581 and JMAGHBGH_02654 and JMAGHBGH_02653 and JMAGHBGH_02652 and JMAGHBGH_02656 and JMAGHBGH_02655 and JMAGHBGH_02657) | - Closed in the default model.
D-lactate dehydrogenase | (R)-lactate + NAD(1-) <-> hydron + NADH(2-) + pyruvate | cytosol | 1.1.1.28 | JMAGHBGH_04225 | -
acetyl-CoA synthetase | acetate + ATP(4-) + coenzyme A(4-) -> acetyl-CoA(4-) + adenosine 5'-monophosphate(2-) + diphosphate(3-) | cytosol | 6.2.1.1 | JMAGHBGH_03565 | -

Genes: mhpF, JMAGHBGH_04336, JMAGHBGH_03565, JMAGHBGH_03898, JMAGHBGH_03897, JMAGHBGH_01366, JMAGHBGH_00205, JMAGHBGH_00206, JMAGHBGH_03152, JMAGHBGH_02391, JMAGHBGH_03042, JMAGHBGH_02390, JMAGHBGH_02064, JMAGHBGH_01365, JMAGHBGH_03192, JMAGHBGH_02065, JMAGHBGH_03581, JMAGHBGH_02657, JMAGHBGH_02655, hyfE, JMAGHBGH_02653, JMAGHBGH_02654, JMAGHBGH_02658, JMAGHBGH_02656, JMAGHBGH_02371, JMAGHBGH_02652, JMAGHBGH_04225